De Novo Triacylglycerol Biosynthesis TG(20:0/14:1(9Z)/22:2(13Z,16Z)) (SMP0019035, PW019910)

Organism: Homo sapiens
Category: Metabolite Pathway / Metabolic

Description
A triglyceride (TG, triacylglycerol, TAG, or triacylglyceride) is an ester derived from glycerol and three fatty acids. Triglycerides are the main constituents of body fat in humans and other animals, as well as vegetable fat. They are also present in the blood to enable the bidirectional transference of adipose fat and blood glucose from the liver, and are a major component of human skin oils. (Wikipedia) De novo biosynthesis of triglycerides is also known as the phosphatidic acid pathway, and it is mainly associated with the liver and adipose tissue. All membrane-localized enzymes are coloured dark green in the image. First, dihydroxyacetone phosphate (or glycerone phosphate) from glycolysis is used by the cytosolic enzyme glycerol-3-phosphate dehydrogenase [NAD(+)] to synthesize sn-glycerol 3-phosphate. Second, the mitochondrial outer membrane enzyme glycerol-3-phosphate acyltransferase esterifies an acyl-group to the sn-1 position of sn-glycerol 3-phosphate to form 1-acyl-sn-glycerol 3-phosphate (lysophosphatidic acid or LPA). The next three steps are localized to the endoplasmic reticulum membrane. The enzyme 1-acyl-sn-glycerol-3-phosphate acyltransferase converts LPA into phosphatidic acid (1,2-diacyl-sn-glycerol 3-phosphate) by esterifying an acyl-group to the sn-2 position of the glycerol backbone. Next, magnesium-dependent phosphatidate phosphatase catalyzes the conversion of phosphatidic acid into diacylglycerol. Last, the enzyme diacylglycerol O-acyltransferase synthesizes triacylglycerol from diacylglycerol and a fatty acyl-CoA.

Proteins
Glycerol-3-phosphate acyltransferase 1, mitochondrial (GPAM, Q9HCL2); Glycerol-3-phosphate dehydrogenase [NAD(+)], cytoplasmic (GPD1, P21695); 1-acyl-sn-glycerol-3-phosphate acyltransferase alpha (AGPAT1, Q99943); Diacylglycerol O-acyltransferase 1 (DGAT1, O75907); Phosphatidate phosphatase LPIN1 (LPIN1, Q14693)

Metabolites
Coenzyme A; DG(20:0/14:1(9Z)/0:0); Dihydroxyacetone phosphate; Docosadienoyl-CoA; Eicosanoyl-CoA; Glycerol 3-phosphate; Hydrogen Ion; LPA(20:0/0:0); Myristoleoyl-CoA; NAD; NADH; PA(20:0/14:1(9Z)); Phosphate; TG(20:0/14:1(9Z)/22:2(13Z,16Z)); Water

Reactions and transport
1. NADH + Dihydroxyacetone phosphate + Hydrogen Ion => NAD + Glycerol 3-phosphate; enzyme: Glycerol-3-phosphate dehydrogenase [NAD(+)], cytoplasmic (GPD1)
2. Eicosanoyl-CoA + Glycerol 3-phosphate => Coenzyme A + LPA(20:0/0:0); enzyme: Glycerol-3-phosphate acyltransferase 1, mitochondrial (GPAM)
3. LPA(20:0/0:0) + Myristoleoyl-CoA => Coenzyme A + PA(20:0/14:1(9Z)); enzyme: 1-acyl-sn-glycerol-3-phosphate acyltransferase alpha (AGPAT1)
4. Water + PA(20:0/14:1(9Z)) => DG(20:0/14:1(9Z)/0:0) + Phosphate; enzyme: Phosphatidate phosphatase LPIN1 (LPIN1)
5. DG(20:0/14:1(9Z)/0:0) + Docosadienoyl-CoA => Coenzyme A + TG(20:0/14:1(9Z)/22:2(13Z,16Z)); enzyme: Diacylglycerol O-acyltransferase 1 (DGAT1)

Linked pathways
Glycolysis via Dihydroxyacetone phosphate

References
PMID 18238778, PMID 21873652, PMID 16214399, PMID 8944226, PMID 24549054, PMID 7772607, PMID 14702039, PMID 17974005